Biosynthesis of nucleotide sugars - Alicyclobacillus mengziensis
KEGG pathway afx01250
Organism: Alicyclobacillus mengziensis (Prokaryotes > Bacteria > Bacilli > Alicyclobacillus)
Derived from the reference map by orthology, which does not show that the pathway is active here.
Class: Pathway map

UDP-MurNAc biosynthesis, Fru-6P => UDP-MurNAc (module M00995, complete in this genome):
Step 1: D-Fructose 6-phosphate => D-Glucosamine 6-phosphate. L-Glutamine + D-Fructose 6-phosphate <=> L-Glutamate + D-Glucosamine 6-phosphate (R00768, EC 2.6.1.16). Catalysed by glutamine---fructose-6-phosphate transaminase (isomerizing): glmS (JZ786_03105).
Step 2: D-Glucosamine 6-phosphate => alpha-D-Glucosamine 1-phosphate. alpha-D-Glucosamine 1-phosphate <=> D-Glucosamine 6-phosphate (R02060, EC 5.4.2.10). Catalysed by phosphoglucosamine mutase: JZ786_03100.
Step 3: alpha-D-Glucosamine 1-phosphate => N-Acetyl-alpha-D-glucosamine 1-phosphate. Acetyl-CoA + alpha-D-Glucosamine 1-phosphate <=> CoA + N-Acetyl-alpha-D-glucosamine 1-phosphate (R05332, EC 2.3.1.157). Catalysed by bifunctional UDP-N-acetylglucosamine pyrophosphorylase / glucosamine-1-phosphate N-acetyltransferase: glmU (JZ786_02525).
Step 4: N-Acetyl-alpha-D-glucosamine 1-phosphate => UDP-N-acetyl-alpha-D-glucosamine. UTP + N-Acetyl-alpha-D-glucosamine 1-phosphate <=> Diphosphate + UDP-N-acetyl-alpha-D-glucosamine (R00416, EC 2.7.7.23). Catalysed by bifunctional UDP-N-acetylglucosamine pyrophosphorylase / glucosamine-1-phosphate N-acetyltransferase: glmU.
Step 5: UDP-N-acetyl-alpha-D-glucosamine => UDP-N-acetyl-3-(1-carboxyvinyl)-D-glucosamine. Phosphoenolpyruvate + UDP-N-acetyl-alpha-D-glucosamine <=> UDP-N-acetyl-3-(1-carboxyvinyl)-D-glucosamine + Orthophosphate (R00660, EC 2.5.1.7). Catalysed by UDP-N-acetylglucosamine 1-carboxyvinyltransferase: murA (JZ786_00445), murA (JZ786_11535).
Step 6: UDP-N-acetyl-3-(1-carboxyvinyl)-D-glucosamine => UDP-N-acetylmuramate. UDP-N-acetylmuramate + NAD+ <=> UDP-N-acetyl-3-(1-carboxyvinyl)-D-glucosamine + NADH + H+ (R03191, EC 1.3.1.98). Catalysed by UDP-N-acetylmuramate dehydrogenase: murB (JZ786_21980). Alternatively: UDP-N-acetylmuramate + NADP+ <=> UDP-N-acetyl-3-(1-carboxyvinyl)-D-glucosamine + NADPH + H+ (R03192, EC 1.3.1.98). Catalysed by UDP-N-acetylmuramate dehydrogenase: murB.

UDP-Glc biosynthesis, Glc => UDP-Glc (module M00549, complete in this genome):
Step 1: alpha-D-Glucose => alpha-D-Glucose 6-phosphate. ATP + alpha-D-Glucose <=> ADP + alpha-D-Glucose 6-phosphate (R01786, EC 2.7.1.2). Catalysed by glucokinase: JZ786_04075, JZ786_10635, JZ786_18290.
Step 2: alpha-D-Glucose 6-phosphate => D-Glucose 1-phosphate. D-Glucose 1-phosphate <=> alpha-D-Glucose 6-phosphate (R00959, EC 5.4.2.2). Catalysed by phosphoglucomutase: JZ786_03705.
Step 3: D-Glucose 1-phosphate => UDP-glucose. UTP + D-Glucose 1-phosphate <=> Diphosphate + UDP-glucose (R00289, EC 2.7.7.9). Catalysed by UTP--glucose-1-phosphate uridylyltransferase: galU (JZ786_12840), galU (JZ786_22525).

GDP-Man biosynthesis, Fru-6P => GDP-Man (module M01000, complete in this genome):
Step 1: D-Fructose 6-phosphate <=> D-Mannose 6-phosphate. D-Mannose 6-phosphate <=> D-Fructose 6-phosphate (R00772, EC 5.3.1.8). Catalysed by mannose-6-phosphate isomerase: JZ786_21880.
Step 2: D-Mannose 6-phosphate <=> D-Mannose 1-phosphate (R01818, EC 5.4.2.8). Catalysed by mannose-1-phosphate guanylyltransferase / phosphomannomutase: JZ786_00200.
Step 3: D-Mannose 1-phosphate => GDP-mannose. GTP + D-Mannose 1-phosphate <=> Diphosphate + GDP-mannose (R00885, EC 2.7.7.13). Catalysed by mannose-1-phosphate guanylyltransferase: JZ786_01630; mannose-1-phosphate guanylyltransferase: JZ786_21850, JZ786_22520; mannose-1-phosphate guanylyltransferase / phosphomannomutase: JZ786_00200.

GDP-DDmanHep biosynthesis, sedoheptulose-7P => GDP-DDmanHep (module M01028, partly present):
Step 1: Sedoheptulose 7-phosphate <=> D-glycero-alpha-D-manno-Heptose 7-phosphate (R09769, EC 5.3.1.28). Catalysed by D-sedoheptulose 7-phosphate isomerase: JZ786_00195.
Step 2: D-glycero-alpha-D-manno-Heptose 7-phosphate => D-glycero-alpha-D-manno-Heptose 1,7-bisphosphate. D-glycero-alpha-D-manno-Heptose 7-phosphate + ATP <=> D-glycero-alpha-D-manno-Heptose 1,7-bisphosphate + ADP (R09770, EC 2.7.1.168). Catalysed by D-glycero-alpha-D-manno-heptose-7-phosphate kinase: JZ786_00205.
Step 3: D-glycero-alpha-D-manno-Heptose 1,7-bisphosphate => D-glycero-alpha-D-manno-Heptose 1-phosphate. D-glycero-alpha-D-manno-Heptose 1,7-bisphosphate + H2O <=> D-glycero-alpha-D-manno-Heptose 1-phosphate + Orthophosphate (R09771, EC 3.1.3.83). Catalysed by D-glycero-D-manno-heptose 1,7-bisphosphate phosphatase: JZ786_15650.
Step 4: D-glycero-alpha-D-manno-Heptose 1-phosphate => GDP-D-glycero-alpha-D-manno-heptose. Reaction R09772. No gene is listed for this step.

UDP-Xyl/L-Ara biosynthesis, UDP-Glc => UDP-Xyl => UDP-L-Ala (module M00997, partly present):
Step 1: UDP-glucose => UDP-glucuronate. UDP-glucose + H2O + 2 NAD+ <=> UDP-glucuronate + 2 NADH + 2 H+ (R00286, EC 1.1.1.22). Catalysed by UDPglucose 6-dehydrogenase: JZ786_13185, JZ786_18020.
Step 2: UDP-glucuronate => UDP-D-xylose. UDP-glucuronate <=> UDP-D-xylose + CO2 (R01384, EC 4.1.1.35). Catalysed by UDP-glucuronate decarboxylase: JZ786_18025.
Step 3: UDP-D-xylose <=> UDP-L-arabinose. Reaction R01473. No gene is listed for this step.

GDP-D-Rha biosynthesis, GDP-Man => GDP-D-Rha (module M01018, partly present):
Step 1: GDP-mannose => GDP-4-dehydro-6-deoxy-D-mannose. Reaction R00888. No gene is listed for this step.
Step 2: GDP-4-dehydro-6-deoxy-D-mannose => GDP-6-deoxy-D-mannose. GDP-6-deoxy-D-mannose + NAD+ <=> GDP-4-dehydro-6-deoxy-D-mannose + NADH + H+ (R03397, EC 1.1.1.281). Catalysed by GDP-4-dehydro-6-deoxy-D-mannose reductase: JZ786_22515. Alternatively: GDP-6-deoxy-D-mannose + NADP+ <=> GDP-4-dehydro-6-deoxy-D-mannose + NADPH + H+ (R03399, EC 1.1.1.281). Catalysed by GDP-4-dehydro-6-deoxy-D-mannose reductase: JZ786_22515.

Further reactions:
* Sedoheptulose 7-phosphate <=> D-glycero-beta-D-manno-Heptose 7-phosphate (R05645, EC 5.3.1.28). Catalysed by D-sedoheptulose 7-phosphate isomerase: JZ786_00195.
* D-glycero-beta-D-manno-Heptose 1,7-bisphosphate => D-glycero-beta-D-manno-Heptose 1-phosphate. D-glycero-beta-D-manno-Heptose 1,7-bisphosphate + H2O <=> D-glycero-beta-D-manno-Heptose 1-phosphate + Orthophosphate (R05647, EC 3.1.3.82). Catalysed by D-glycero-D-manno-heptose 1,7-bisphosphate phosphatase: JZ786_15650.
* D-Glucose 1-phosphate => CDP-glucose. CTP + D-Glucose 1-phosphate <=> Diphosphate + CDP-glucose (R00956, EC 2.7.7.33). Catalysed by glucose-1-phosphate cytidylyltransferase: rfbF (JZ786_18035).
* 1,6-Anhydro-N-acetyl-beta-muramate => N-Acetylmuramic acid 6-phosphate. ATP + 1,6-Anhydro-N-acetyl-beta-muramate + H2O <=> ADP + N-Acetylmuramic acid 6-phosphate (R12755, EC 2.7.1.170). Catalysed by anhydro-N-acetylmuramic acid kinase: JZ786_22000.
* alpha-D-Galactose => alpha-D-Galactose 1-phosphate. ATP + alpha-D-Galactose <=> ADP + alpha-D-Galactose 1-phosphate (R01092, EC 2.7.1.6). Catalysed by galactokinase: JZ786_22490.
* UDP-N-acetyl-alpha-D-glucosamine <=> UDP-N-acetyl-D-mannosamine (R00420, EC 5.1.3.14). Catalysed by UDP-N-acetylglucosamine 2-epimerase (non-hydrolysing): wecB (JZ786_00580).
* UDP-glucose <=> UDP-alpha-D-galactose (R00291, EC 5.1.3.2). Catalysed by UDP-glucose 4-epimerase: JZ786_12295, galE (JZ786_22305), galE (JZ786_22485).
* alpha-D-Glucose 6-phosphate <=> D-Fructose 6-phosphate (R13199, EC 5.3.1.9). Catalysed by glucose-6-phosphate isomerase: JZ786_18405.
* UDP-glucose => UDP-6-sulfoquinovose. UDP-glucose + Sulfite <=> UDP-6-sulfoquinovose + H2O (R05775, EC 3.13.1.1). Catalysed by UDP-sulfoquinovose synthase: JZ786_11795.
* D-Fructose => D-Fructose 6-phosphate. ATP + D-Fructose <=> ADP + D-Fructose 6-phosphate (R00760, EC 2.7.1.4). Catalysed by fructokinase: JZ786_21625.

Modules complete in this genome:
* UDP-Glc biosynthesis, Glc => UDP-Glc (M00549)
* UDP-GlcNAc biosynthesis, prokaryotes, Fru-6P => UDP-GlcNAc (M00909)
* UDP-MurNAc biosynthesis, Fru-6P => UDP-MurNAc (M00995)
* GDP-Man biosynthesis, Fru-6P => GDP-Man (M01000)
